Miscellaneous in Escherichia coli 0 1304
Subsystem of AGORA2 Escherichia coli 0 1304, a genome-scale metabolic model of Escherichia coli 0 1304, version 2.01. It holds 16 reactions and 31 genes.

1. ADP:alpha-D-aldose-1-phosphate adenylyltransferase
   ADP + beta-L-Aldose 1-phosphate ⇌ ADP-aldose + phosphate  (cytosol)
   Genes: WP_001090366.1

2. Amide hydrolase
   Amide + H2O ⇌ R total + Ammonium  (cytosol)
   Genes: BD88_RS01995 or WP_001301638.1

3. cyclic 2,3-diphosphoglycerate synthase
   2,3-bisphosphonato-D-glycerate(5-) + ATP + H+ ⇌ ADP + Cyclic 2,3-bisphospho-D-glycerate + phosphate  (cytosol)
   Genes: BD88_RS08315 or WP_001219242.1

4. D-Glyceraldehyde 3-phosphate phosphatase
   L-arginine + Glyceraldehyde 3-phosphate ⇌ H+ + L-N2-(2-Carboxyethyl)arginine + phosphate  (cytosol)
   Genes: WP_000357265.1 or BD88_RS06045

5. Carboxylic Acid Dissociation, EC 4.2.1.1
   CO2 + H2O ⇌ H+ + Bicarbonate  (cytosol)
   Genes: (BD88_RS24260 or WP_000658652.1 or BD88_RS23050) or WP_000651595.1
   MetaNetX MNXR2856

6. Peptidylproline Cis-Trans-Isomerase, EC 5.2.1.8
   Peptidylproline-(Omega=0) ⇌ Peptidylproline-(Omega=180)  (cytosol)
   Genes: WP_000861334.1
   Rhea 16240; KEGG R04273

7. Aminoacyl-tRNA Aminoacylhydrolase, EC 3.1.1.29
   N-Substituted-Aminoacyl-tRNA + H2O → N-Substituted-Amino-Acid + tRNA  (cytosol)
   Genes: BD88_RS02655
   Rhea 54451; KEGG R04238

8. S-Adenosyl-L-Methionine:2- (3-Carboxy-3-Aminopropyl)-L-Histidine Methyltransferase, EC 2.1.1.98
   Peptide-2-[3-Carboxy-3-(Methylammonio)Propyl]-L-Histidine + S-Adenosyl-L-homocysteine + H+ ⇌ Peptide-2-(3-Carboxy-3-Aminopropyl)-L-Histidine + S-Adenosyl-L-methionine  (cytosol)
   Genes: BD88_RS19035 or WP_000838077.1 or WP_000068725.1
   Rhea 36422; KEGG R04481

9. alcohol:NAD+ oxidoreductase
   2-Hydroxymethylnaphthalene + NAD+ ⇌ 2-Naphthaldehyde + H+ + NADH  (cytosol)
   Genes: BD88_RS00470 or BD88_RS15345 or BD88_RS04065 or BD88_RS23110 or BD88_RS16985

10. alcohol:NAD+ oxidoreductase
   1-Hydroxymethylnaphthalene + NAD+ ⇌ 1-Naphthaldehyde + H+ + NADH  (cytosol)
   Genes: BD88_RS15345 or BD88_RS00470 or BD88_RS16985 or BD88_RS23110 or BD88_RS04065

11. Orthophosphoric-monoester phosphohydrolase (alkaline optimum)
   H2O + Phosphate monoester ⇌ H+ + alcohol + phosphate  (cytosol)
   Genes: WP_000985542.1 or WP_000114286.1

12. NAD+:peptide-diphthamide N-(ADP-D-ribosyl)transferase
   NAD+ + Peptide diphthamide ⇌ H+ + Nicotinamide + Peptide N-(ADP-D-ribosyl)diphthamide  (cytosol)
   Genes: WP_000477811.1 or BD88_RS24965

13. primary_alcohol:NAD+ oxidoreductase
   Primary alcohol + NAD+ ⇌ Aldehyde + H+ + NADH  (cytosol)
   Genes: BD88_RS04065 or BD88_RS23110 or BD88_RS16985 or BD88_RS00470 or BD88_RS15345

14. [Acetyl-CoA carboxylase] phosphate phosphohydrolase
   [Acetyl-CoA carboxylase] phosphate + H2O ⇌ [Acetyl-CoA carboxylase] + H+ + phosphate  (cytosol)
   Genes: WP_000482901.1 or WP_000057871.1

15. Peroxidase (Multiple Substrates), EC 1.11.1.21, 1.11.1.6, 1.11.1.7
   Hydrogen peroxide + methanol → formaldehyde + 2 H2O  (cytosol)
   Genes: (WP_000488340.1 or BD88_RS02060 or BD88_RS18945 or BD88_RS13785) or (BD88_RS18945 or BD88_RS02060)
   Rhea 30694; KEGG R00602; MetaNetX MNXR103159

16. Secondary_alcohol:NAD+ oxidoreductase
   Secondary alcohol + NAD+ ⇌ H+ + Ketone + NADH  (cytosol)
   Genes: BD88_RS04065 or BD88_RS23110 or BD88_RS16985 or BD88_RS00470 or BD88_RS15345